One subsystem of akk_GCF_018847155.1 (Zhangjyfree/fast-mic-manuscript), a genome-scale metabolic model of an organism or community that the file does not name: 3 reactions and 4 genes.

1. Acetyl-CoA:formate C-acetyltransferase, EC 2.3.1.54
   Pyruvate + CoA → Acetyl-CoA + Formate  (cytosol)
   Genes: NZ_CP072024_1_1720

2. Glycerol:NAD+ oxidoreductase, EC 1.1.1.21
   NAD + Glycerol ⇌ H+ + NADH + D-Glyceraldehyde  (cytosol)
   Genes: NZ_CP072024_1_1703 or NZ_CP072024_1_1954 or NZ_CP072024_1_1978

3. propanoyl-CoA:formate C-propanoyltransferase, EC 2.3.1.-, 2.3.1.54
   CoA + 2-Oxobutyrate → Formate + Propionyl-CoA  (cytosol)
   Genes: NZ_CP072024_1_1720

Genes: NZ_CP072024_1_1720, NZ_CP072024_1_1703, NZ_CP072024_1_1954, NZ_CP072024_1_1978

Subsystem: pyruvate fermentation to ethanol I